KBase model GCF_001027285.1: Reactions with no subsystem (part 1 of 2)
Organism: Archangium gephyra
237 reactions and 325 genes.

1. FACOAL160(ISO), EC 6.2.1.3
   ATP + CoA + fa6 -> PPi + AMP + fa6coa  (cytosol)
   Genes: AA314_RS04190 and AA314_RS19500 and AA314_RS49935 and AA314_RS41330 and AA314_RS24420 and AA314_RS03325 and AA314_RS19950 and AA314_RS15245 and AA314_RS47120 and AA314_RS51815 and AA314_RS44145 and AA314_RS45450 and AA314_RS08135 and AA314_RS51820 and AA314_RS19840 and AA314_RS54330 and AA314_RS04320 and AA314_RS14870 and AA314_RS24555 and AA314_RS28695 and AA314_RS45405 and AA314_RS11960 and AA314_RS32835 and AA314_RS46585 and AA314_RS48460

2. isohexadecanoyl-1-acylglycerol-3-phosphate O-acyltransferase, EC 2.3.1.51
   fa6coa + 1-isohexadecanoyl-sn-glycerol 3-phosphate -> CoA + H+ + 1,2-diisohexadecanoyl-sn-glycerol 3-phosphate  (cytosol)
   Genes: AA314_RS14055 and AA314_RS15760 and AA314_RS31315 and AA314_RS14465 and AA314_RS40390 and AA314_RS46875 and AA314_RS23335

3. isohexadecanoyl-phosphatidate cytidylyltransferase, EC 2.7.7.41
   CTP + 1,2-diisohexadecanoyl-sn-glycerol 3-phosphate <-> PPi + H+ + CDP-1,2-diisohexadecanoylglycerol  (cytosol)
   Genes: AA314_RS35370

4. isohexadecanoyl-CDPdiacylglycerol-serine O-phosphatidyltransferase, EC 2.7.8.8
   L-Serine + CDP-1,2-diisohexadecanoylglycerol -> CMP + 2 H+ + Diisohexadecanoylphosphatidylserine  (cytosol)
   Genes: AA314_RS14030 and AA314_RS33140

5. isohexadecanoyl-phosphatidylserine decarboxylase, EC 4.1.1.65
   2 H+ + Diisohexadecanoylphosphatidylserine <-> CO2 + Diisohexadecanoylphosphatidylethanolamine  (cytosol)
   Genes: AA314_RS26135

6. isohexadecanoyl-CDPdiacylglycerol:sn-glycerol-3-phosphate 3-phosphatidyltransferase, EC 2.7.8.5
   Glycerol-3-phosphate + CDP-1,2-diisohexadecanoylglycerol <-> CMP + Diisohexadecanoylphosphatidylglycerophosphate  (cytosol)
   Genes: AA314_RS21310 and AA314_RS47315

7. isohexadecanoyl-Diacylglycerol kinase, EC 2.7.1.107
   ATP + 1,2-Diisohexadecanoyl-sn-glycerol <-> ADP + 1,2-diisohexadecanoyl-sn-glycerol 3-phosphate  (cytosol)
   Genes: AA314_RS33380

8. isohexadecanoyl-glycerol-3-phosphate O-acyltransferase, EC 2.3.1.15
   Glycerol-3-phosphate + fa6coa -> CoA + 1-isohexadecanoyl-sn-glycerol 3-phosphate  (cytosol)
   Genes: AA314_RS23120 or (AA314_RS35595 and AA314_RS14150 and AA314_RS20290)

9. 14-methyl-pentadecanoyl-ACP:[acyl-carrier-protein] transferase, EC 2.3.1.0
   CoA + 2 H+ + 14-methyl-pentadecanoyl-ACP <-> fa6coa + ACP  (cytosol)
   Genes: AA314_RS25730 and AA314_RS25245 and AA314_RS12285 and AA314_RS24310 and AA314_RS32805 and AA314_RS12295 and AA314_RS10415 and AA314_RS32800 and AA314_RS40140 and AA314_RS20300 and AA314_RS25670 and AA314_RS28690

10. [Acyl-carrier-protein] acetyltransferase
   CoA + Myristoyl-ACP <-> Myristoyl-CoA + ACP  (cytosol)
   Genes: AA314_RS25730 and AA314_RS25245 and AA314_RS12285 and AA314_RS24310 and AA314_RS32805 and AA314_RS12295 and AA314_RS10415 and AA314_RS32800 and AA314_RS40140 and AA314_RS20300 and AA314_RS25670 and AA314_RS28690

11. myristoyl-glycerol-3-phosphate O-acyltransferase, EC 2.3.1.15
   Glycerol-3-phosphate + Myristoyl-CoA -> CoA + 1-tetradecanoyl-sn-glycerol 3-phosphate  (cytosol)
   Genes: AA314_RS23120 or (AA314_RS35595 and AA314_RS14150 and AA314_RS20290)

12. myristoyl-1-acylglycerol-3-phosphate O-acyltransferase, EC 2.3.1.51
   H+ + Myristoyl-CoA + 1-tetradecanoyl-sn-glycerol 3-phosphate -> CoA + 1,2-ditetradecanoyl-sn-glycerol 3-phosphate  (cytosol)
   Genes: AA314_RS14055 and AA314_RS15760 and AA314_RS31315 and AA314_RS14465 and AA314_RS40390 and AA314_RS46875 and AA314_RS23335

13. stearyl-ACP:[acyl-carrier-protein] transferase, EC 2.3.1.3
   CoA + H+ + Octodecanoyl-ACP <-> strcoa + ACP  (cytosol)
   Genes: AA314_RS25730 and AA314_RS25245 and AA314_RS12285 and AA314_RS24310 and AA314_RS12295 and AA314_RS32805 and AA314_RS10415 and AA314_RS32800 and AA314_RS40140 and AA314_RS20300 and AA314_RS25670 and AA314_RS28690

14. stearoyl-1-acylglycerol-3-phosphate O-acyltransferase, EC 2.3.1.51
   H+ + strcoa + 1-octadecanoyl-sn-glycerol 3-phosphate -> CoA + 1,2-dioctadecanoyl-sn-glycerol 3-phosphate  (cytosol)
   Genes: AA314_RS14055 and AA314_RS15760 and AA314_RS31315 and AA314_RS14465 and AA314_RS40390 and AA314_RS46875 and AA314_RS23335

15. 13-methyl-tetra-decanoyl-ACP:[acyl-carrier-protein] transferase, EC 2.3.1.0
   CoA + 2 H+ + 13-methyl-tetra-decanoyl-ACP <-> fa3coa + ACP  (cytosol)
   Genes: AA314_RS25730 and AA314_RS25245 and AA314_RS12285 and AA314_RS24310 and AA314_RS32805 and AA314_RS12295 and AA314_RS10415 and AA314_RS32800 and AA314_RS40140 and AA314_RS20300 and AA314_RS25670 and AA314_RS28690

16. isopentadecanoyl-glycerol-3-phosphate O-acyltransferase, EC 2.3.1.15
   Glycerol-3-phosphate + fa3coa -> CoA + 1-isopentadecanoyl-sn-glycerol 3-phosphate  (cytosol)
   Genes: AA314_RS23120 or (AA314_RS20290 and AA314_RS14150 and AA314_RS35595)

17. isopentadecanoyl-1-acylglycerol-3-phosphate O-acyltransferase, EC 2.3.1.51
   fa3coa + 1-isopentadecanoyl-sn-glycerol 3-phosphate -> CoA + H+ + 1,2-diisopentadecanoyl-sn-glycerol 3-phosphate  (cytosol)
   Genes: AA314_RS14055 and AA314_RS15760 and AA314_RS31315 and AA314_RS14465 and AA314_RS40390 and AA314_RS46875 and AA314_RS23335

18. isopentadecanoyl-Diacylglycerol kinase, EC 2.7.1.107
   ATP + 1,2-Diisopentadecanoyl-sn-glycerol <-> ADP + 1,2-diisopentadecanoyl-sn-glycerol 3-phosphate  (cytosol)
   Genes: AA314_RS33380

19. isopentadecanoyl-phosphatidate cytidylyltransferase, EC 2.7.7.41
   CTP + 1,2-diisopentadecanoyl-sn-glycerol 3-phosphate <-> PPi + H+ + CDP-1,2-diisopentadecanoylglycerol  (cytosol)
   Genes: AA314_RS35370

20. isopentadecanoyl-CDPdiacylglycerol:sn-glycerol-3-phosphate 3-phosphatidyltransferase, EC 2.7.8.5
   Glycerol-3-phosphate + CDP-1,2-diisopentadecanoylglycerol <-> CMP + Diisopentadecanoylphosphatidylglycerophosphate  (cytosol)
   Genes: AA314_RS21310 and AA314_RS47315

21. isopentadecanoyl-CDPdiacylglycerol-serine O-phosphatidyltransferase, EC 2.7.8.8
   L-Serine + CDP-1,2-diisopentadecanoylglycerol -> CMP + 2 H+ + Diisopentadecanoylphosphatidylserine  (cytosol)
   Genes: AA314_RS14030 and AA314_RS33140

22. isopentadecanoyl-phosphatidylserine decarboxylase, EC 4.1.1.65
   2 H+ + Diisopentadecanoylphosphatidylserine <-> CO2 + Diisopentadecanoylphosphatidylethanolamine  (cytosol)
   Genes: AA314_RS26135

23. 2-methylbutanoyl-CoA:[acyl-carrier-protein] transferase, EC 2.3.1.0
   2-Methylbutyryl-CoA + ACP <-> CoA + H+ + 2-methylbutyryl-ACP  (cytosol)
   Genes: AA314_RS25730 and AA314_RS25245 and AA314_RS12285 and AA314_RS24310 and AA314_RS12295 and AA314_RS32805 and AA314_RS10415 and AA314_RS32800 and AA314_RS40140 and AA314_RS20300 and AA314_RS25670 and AA314_RS28690

24. 4-methyl-3-oxo-hexanoyl-ACP:malonyl-[acyl-carrier-protein] C-acyltransferase (decarboxylating), EC 2.3.1.0
   Malonyl-acyl-carrierprotein- + 2-methylbutyryl-ACP -> CO2 + ACP + 4-methyl-3-oxo-hexanoyl-ACP  (cytosol)
   Genes: AA314_RS41500 and AA314_RS35805 and AA314_RS04185 and AA314_RS32795 and AA314_RS20295 and AA314_RS20315 and AA314_RS41340 and AA314_RS22345 and AA314_RS34960

25. 2-methylpropionyl-CoA:[acyl-carrier-protein] transferase, EC 2.3.1.0
   Isobutyryl-CoA + ACP <-> CoA + H+ + isobutyryl-ACP  (cytosol)
   Genes: AA314_RS25730 and AA314_RS25245 and AA314_RS12285 and AA314_RS24310 and AA314_RS12295 and AA314_RS32805 and AA314_RS10415 and AA314_RS32800 and AA314_RS40140 and AA314_RS20300 and AA314_RS25670 and AA314_RS28690

26. 2-methylpropionyl-ACP:malonyl-[acyl-carrier-protein] C-acyltransferase (decarboxylating), EC 2.3.1.0
   Malonyl-acyl-carrierprotein- + isobutyryl-ACP -> CO2 + ACP + 4-methyl-3-oxo-pentanoyl-ACP  (cytosol)
   Genes: AA314_RS41500 and AA314_RS35805 and AA314_RS04185 and AA314_RS32795 and AA314_RS20295 and AA314_RS20315 and AA314_RS41340 and AA314_RS22345 and AA314_RS34960

27. 14-methyl-hexa-decanoyl-ACP:[acyl-carrier-protein] transferase, EC 2.3.1.0
   CoA + 2 H+ + 14-methyl-hexa-decanoyl-ACP <-> fa12coa + ACP  (cytosol)
   Genes: AA314_RS25730 and AA314_RS25245 and AA314_RS12285 and AA314_RS24310 and AA314_RS12295 and AA314_RS32805 and AA314_RS10415 and AA314_RS32800 and AA314_RS40140 and AA314_RS20300 and AA314_RS25670 and AA314_RS28690

28. anteisoheptadecanoyl-1-acylglycerol-3-phosphate O-acyltransferase, EC 2.3.1.51
   fa12coa + 1-anteisoheptadecanoyl-sn-glycerol 3-phosphate -> CoA + H+ + 1,2-dianteisoheptadecanoyl-sn-glycerol 3-phosphate  (cytosol)
   Genes: AA314_RS14055 and AA314_RS15760 and AA314_RS31315 and AA314_RS14465 and AA314_RS40390 and AA314_RS46875 and AA314_RS23335

29. anteisoheptadecanoyl-Diacylglycerol kinase, EC 2.7.1.107
   ATP + 1,2-Dianteisoheptadecanoyl-sn-glycerol <-> ADP + 1,2-dianteisoheptadecanoyl-sn-glycerol 3-phosphate  (cytosol)
   Genes: AA314_RS33380

30. anteisoheptadecanoyl-phosphatidate cytidylyltransferase, EC 2.7.7.41
   CTP + 1,2-dianteisoheptadecanoyl-sn-glycerol 3-phosphate <-> PPi + H+ + CDP-1,2-dianteisoheptadecanoylglycerol  (cytosol)
   Genes: AA314_RS35370

31. anteisoheptadecanoyl-CDPdiacylglycerol-serine O-phosphatidyltransferase, EC 2.7.8.8
   L-Serine + CDP-1,2-dianteisoheptadecanoylglycerol -> CMP + 2 H+ + Dianteisoheptadecanoylphosphatidylserine  (cytosol)
   Genes: AA314_RS14030 and AA314_RS33140

32. anteisoheptadecanoyl-phosphatidylserine decarboxylase, EC 4.1.1.65
   2 H+ + Dianteisoheptadecanoylphosphatidylserine <-> CO2 + Dianteisoheptadecanoylphosphatidylethanolamine  (cytosol)
   Genes: AA314_RS26135

33. GramNegativeBiomass auto biomass
   35.5403 H2O + 40.1102 ATP + 0.00309647 NAD + 0.00309647 NADP + 0.00309647 CoA + 0.00309647 FAD + 0.00309647 Pyridoxal phosphate + 0.00309647 S-Adenosyl-L-methionine + 0.219088 L-Glutamate + 0.00309647 Heme + 0.00309647 Mn2+ + 0.50987 Glycine + 0.00309647 Zn2+ + 0.427934 L-Alanine + 0.135407 GTP + 0.285438 L-Lysine + 0.200831 L-Aspartate + 0.00309647 GSH + 0.00309647 Sulfate + 0.246697 L-Arginine + 0.0841036 CTP + 0.219088 L-Glutamine + 0.179456 L-Serine + 0.00309647 TPP + 0.00309647 Cu2+ + 0.127801 L-Methionine + 0.0908319 UTP + 0.00309647 Ca2+ + 0.0472019 L-Tryptophan + 0.154519 L-Phenylalanine + 0.120677 L-Tyrosine + 0.0761465 L-Cysteine + 0.00309647 Tetrahydrofolate + 0.00309647 Cl- + 0.375389 L-Leucine + 0.00980269 dATP + 0.00309647 Putrescine + 0.0792636 L-Histidine + 0.184355 L-Proline + 0.200831 L-Asparagine + 0.00309647 Co2+ + 0.352233 L-Valine + 0.211073 L-Threonine + 0.00309647 Calomide + 0.00309647 10-Formyltetrahydrofolate + 0.00309647 K+ + 0.00309647 Riboflavin + 0.0222322 dGTP + 0.00309647 Mg + 0.00309647 Spermidine + 0.241799 L-Isoleucine + 0.00309647 5-Methyltetrahydrofolate + 0.0222322 dCTP + 0.00980269 TTP + 0.00309647 Siroheme + 0.0250106 Bactoprenyl diphosphate + 0.00309647 Fe2+ + 0.00309647 fe3 + 0.00309647 ACP + 0.00309647 2-Demethylmenaquinone 8 + 0.0250106 core oligosaccharide lipid A + 0.00309647 Menaquinone 8 + 0.010648 phosphatidylethanolamine dioctadecanoyl + 0.010648 Phosphatidylglycerol dioctadecanoyl + 0.00309647 Ubiquinone-8 + 0.0250106 Peptidoglycan polymer (n subunits) + 0.010648 Diisoheptadecanoylphosphatidylethanolamine + 0.010648 Dianteisoheptadecanoylphosphatidylethanolamine + 0.010648 Diisoheptadecanoylphosphatidylglycerol + 0.010648 Dianteisoheptadecanoylphosphatidylglycerol + 0.010648 Stearoylcardiolipin (B. subtilis) + 0.010648 Isoheptadecanoylcardiolipin (B. subtilis) + 0.010648 Anteisoheptadecanoylcardiolipin (B. subtilis) + Protein biosynthesis + DNA replication + RNA transcription -> 40 ADP + 39.9969 Phosphate + 0.484588 PPi + 40 H+ + 0.00309647 Dimethylbenzimidazole + 0.00309647 Cobinamide + Biomass + 0.00309647 apo-ACP + 0.0250106 Peptidoglycan polymer (n-1 subunits)  (cytosol)

34. Teichoic acid (glucose substituted) export, EC 3.6.3.40
   Prenol-45n teichoic acid-glucose substituted + Peptidoglycan polymer (n-1 subunits) <-> H+ + Undecaprenylphosphate + glycerol teichoic acid (n=45), linked, glucose substituted  (cytosol)
   Genes: AA314_RS21330

35. Teichoic acid (unsubstituted) export, EC 3.6.3.40
   Prenol-45n teichoic acid + Peptidoglycan polymer (n-1 subunits) <-> H+ + Undecaprenylphosphate + glycerol teichoic acid (n=45), linked, unsubstituted  (cytosol)
   Genes: AA314_RS21330

36. Teichoic acid (D-alanine substituted) export, EC 3.6.3.40
   Prenol-45n teichoic acid-alanine substituted + Peptidoglycan polymer (n-1 subunits) <-> H+ + Undecaprenylphosphate + glycerol teichoic acid (n=45), linked, D-ala substituted  (cytosol)
   Genes: AA314_RS21330

37. Peptidoglycan subunit synthesis
   Undecaprenyl-diphospho-N-acetylmuramoyl--N-acetylglucosamine-L-ala-D-glu-meso-2-6-diaminopimeloyl-D-ala-D-ala + Peptidoglycan polymer (n-1 subunits) <-> Bactoprenyl diphosphate + Peptidoglycan polymer (n subunits)  (cytosol)
   Genes: AA314_RS17670 and AA314_RS37550 and AA314_RS37205 and AA314_RS41775

38. anteisoheptadecanoyl-CDPdiacylglycerol:sn-glycerol-3-phosphate 3-phosphatidyltransferase, EC 2.7.8.5
   Glycerol-3-phosphate + CDP-1,2-dianteisoheptadecanoylglycerol <-> CMP + Dianteisoheptadecanoylphosphatidylglycerophosphate  (cytosol)
   Genes: AA314_RS21310 and AA314_RS47315

39. anteisoheptadecanoyl-Phosphatidylglycerophosphate phosphohydrolase, EC 3.1.3.27
   H2O + Dianteisoheptadecanoylphosphatidylglycerophosphate -> Phosphate + H+ + Dianteisoheptadecanoylphosphatidylglycerol  (cytosol)

40. anteisoheptadecanoyl-cardiolipin synthase
   2 Dianteisoheptadecanoylphosphatidylglycerol <-> Glycerol + Anteisoheptadecanoylcardiolipin (B. subtilis)  (cytosol)
   Genes: AA314_RS37875 and AA314_RS43395 and AA314_RS36520 and AA314_RS07180 and AA314_RS44085

41. stearoyl-cardiolipin synthase
   2 Phosphatidylglycerol dioctadecanoyl <-> Glycerol + Stearoylcardiolipin (B. subtilis)  (cytosol)
   Genes: AA314_RS37875 and AA314_RS43395 and AA314_RS36520 and AA314_RS07180 and AA314_RS44085

42. isoheptadecanoyl-cardiolipin synthase
   2 Diisoheptadecanoylphosphatidylglycerol <-> Glycerol + Isoheptadecanoylcardiolipin (B. subtilis)  (cytosol)
   Genes: AA314_RS37875 and AA314_RS43395 and AA314_RS36520 and AA314_RS07180 and AA314_RS44085

43. myristoyl-cardiolipin synthase
   2 Phosphatidylglycerol ditetradecanoyl <-> Glycerol + Myristoylcardiolipin (B. subtilis)  (cytosol)
   Genes: AA314_RS37875 and AA314_RS43395 and AA314_RS36520 and AA314_RS07180 and AA314_RS44085

44. isohexadecanoyl-cardiolipin synthase
   2 Diisohexadecanoylphosphatidylglycerol <-> Glycerol + Isohexadecanoylcardiolipin (B. subtilis)  (cytosol)
   Genes: AA314_RS37875 and AA314_RS43395 and AA314_RS36520 and AA314_RS07180 and AA314_RS44085

45. isopentadecanoyl-cardiolipin synthase
   2 Diisopentadecanoylphosphatidylglycerol <-> Glycerol + Isopentadecanoylcardiolipin (B. subtilis)  (cytosol)
   Genes: AA314_RS37875 and AA314_RS43395 and AA314_RS36520 and AA314_RS07180 and AA314_RS44085

46. palmitoyl-cardiolipin synthase
   2 Phosphatidylglycerol dihexadecanoyl <-> Glycerol + Palmitoylcardiolipin (B. subtilis)  (cytosol)
   Genes: AA314_RS37875 and AA314_RS43395 and AA314_RS36520 and AA314_RS07180 and AA314_RS44085

47. isotetradecanoyl-cardiolipin synthase
   2 Diisotetradecanoylphosphatidylglycerol <-> Glycerol + Isotetradecanoylcardiolipin (B. subtilis)  (cytosol)
   Genes: AA314_RS37875 and AA314_RS43395 and AA314_RS36520 and AA314_RS07180 and AA314_RS44085

48. anteisopentadecanoyl-cardiolipin synthase
   2 Dianteisopentadecanoylphosphatidylglycerol <-> Glycerol + Anteisopentadecanoylcardiolipin (B. subtilis)  (cytosol)
   Genes: AA314_RS37875 and AA314_RS43395 and AA314_RS36520 and AA314_RS07180 and AA314_RS44085

49. anteisoheptadecanoyl-glycerol-3-phosphate O-acyltransferase, EC 2.3.1.15
   Glycerol-3-phosphate + fa12coa -> CoA + 1-anteisoheptadecanoyl-sn-glycerol 3-phosphate  (cytosol)
   Genes: AA314_RS23120 or (AA314_RS20290 and AA314_RS14150 and AA314_RS35595)

50. 12-methyl-tetra-decanoyl-ACP:[acyl-carrier-protein] transferase, EC 2.3.1.0
   CoA + 2 H+ + 12-methyl-tetra-decanoyl-ACP <-> fa4coa + ACP  (cytosol)
   Genes: AA314_RS25730 and AA314_RS25245 and AA314_RS12285 and AA314_RS24310 and AA314_RS32805 and AA314_RS12295 and AA314_RS10415 and AA314_RS32800 and AA314_RS40140 and AA314_RS20300 and AA314_RS25670 and AA314_RS28690

51. anteisopentadecanoyl-glycerol-3-phosphate O-acyltransferase, EC 2.3.1.15
   Glycerol-3-phosphate + fa4coa -> CoA + 1-anteisopentadecanoyl-sn-glycerol 3-phosphate  (cytosol)
   Genes: AA314_RS23120 or (AA314_RS35595 and AA314_RS14150 and AA314_RS20290)

52. anteisopentadecanoyl-1-acylglycerol-3-phosphate O-acyltransferase, EC 2.3.1.51
   fa4coa + 1-anteisopentadecanoyl-sn-glycerol 3-phosphate -> CoA + H+ + 1,2-dianteisopentadecanoyl-sn-glycerol 3-phosphate  (cytosol)
   Genes: AA314_RS14055 and AA314_RS15760 and AA314_RS31315 and AA314_RS14465 and AA314_RS40390 and AA314_RS46875 and AA314_RS23335

53. anteisopentadecanoyl-phosphatidate cytidylyltransferase, EC 2.7.7.41
   CTP + 1,2-dianteisopentadecanoyl-sn-glycerol 3-phosphate <-> PPi + H+ + CDP-1,2-dianteisopentadecanoylglycerol  (cytosol)
   Genes: AA314_RS35370

54. anteisopentadecanoyl-CDPdiacylglycerol-serine O-phosphatidyltransferase, EC 2.7.8.8
   L-Serine + CDP-1,2-dianteisopentadecanoylglycerol -> CMP + 2 H+ + Dianteisopentadecanoylphosphatidylserine  (cytosol)
   Genes: AA314_RS14030 and AA314_RS33140

55. anteisopentadecanoyl-phosphatidylserine decarboxylase, EC 4.1.1.65
   2 H+ + Dianteisopentadecanoylphosphatidylserine <-> CO2 + Dianteisopentadecanoylphosphatidylethanolamine  (cytosol)
   Genes: AA314_RS26135

56. anteisopentadecanoyl-CDPdiacylglycerol:sn-glycerol-3-phosphate 3-phosphatidyltransferase, EC 2.7.8.5
   Glycerol-3-phosphate + CDP-1,2-dianteisopentadecanoylglycerol <-> CMP + Dianteisopentadecanoylphosphatidylglycerophosphate  (cytosol)
   Genes: AA314_RS21310 and AA314_RS47315

57. anteisopentadecanoyl-Diacylglycerol kinase, EC 2.7.1.107
   ATP + 1,2-Dianteisopentadecanoyl-sn-glycerol <-> ADP + 1,2-dianteisopentadecanoyl-sn-glycerol 3-phosphate  (cytosol)
   Genes: AA314_RS33380

58. 12-methyl-tridecanoyl-ACP:[acyl-carrier-protein] transferase, EC 2.3.1.0
   CoA + 2 H+ + 12-methyl-tridecanoyl-ACP <-> fa1coa + ACP  (cytosol)
   Genes: AA314_RS25730 and AA314_RS25245 and AA314_RS12285 and AA314_RS24310 and AA314_RS12295 and AA314_RS32805 and AA314_RS10415 and AA314_RS32800 and AA314_RS40140 and AA314_RS20300 and AA314_RS25670 and AA314_RS28690

59. isotetradecanoyl-1-acylglycerol-3-phosphate O-acyltransferase, EC 2.3.1.51
   fa1coa + 1-isotetradecanoyl-sn-glycerol 3-phosphate -> CoA + H+ + 1,2-diisotetradecanoyl-sn-glycerol 3-phosphate  (cytosol)
   Genes: AA314_RS14055 and AA314_RS15760 and AA314_RS31315 and AA314_RS14465 and AA314_RS40390 and AA314_RS46875 and AA314_RS23335

60. isotetradecanoyl-phosphatidate cytidylyltransferase, EC 2.7.7.41
   CTP + 1,2-diisotetradecanoyl-sn-glycerol 3-phosphate <-> PPi + H+ + CDP-1,2-diisotetradecanoylglycerol  (cytosol)
   Genes: AA314_RS35370

61. isotetradecanoyl-CDPdiacylglycerol-serine O-phosphatidyltransferase, EC 2.7.8.8
   L-Serine + CDP-1,2-diisotetradecanoylglycerol -> CMP + 2 H+ + Diisotetradecanoylphosphatidylserine  (cytosol)
   Genes: AA314_RS14030 and AA314_RS33140

62. isotetradecanoyl-phosphatidylserine decarboxylase, EC 4.1.1.65
   2 H+ + Diisotetradecanoylphosphatidylserine <-> CO2 + Diisotetradecanoylphosphatidylethanolamine  (cytosol)
   Genes: AA314_RS26135

63. isotetradecanoyl-CDPdiacylglycerol:sn-glycerol-3-phosphate 3-phosphatidyltransferase, EC 2.7.8.5
   Glycerol-3-phosphate + CDP-1,2-diisotetradecanoylglycerol <-> CMP + Diisotetradecanoylphosphatidylglycerophosphate  (cytosol)
   Genes: AA314_RS21310 and AA314_RS47315

64. isotetradecanoyl-Diacylglycerol kinase, EC 2.7.1.107
   ATP + 1,2-Diisotetradecanoyl-sn-glycerol <-> ADP + 1,2-diisotetradecanoyl-sn-glycerol 3-phosphate  (cytosol)
   Genes: AA314_RS33380

65. isotetradecanoyl-glycerol-3-phosphate O-acyltransferase, EC 2.3.1.15
   Glycerol-3-phosphate + fa1coa -> CoA + 1-isotetradecanoyl-sn-glycerol 3-phosphate  (cytosol)
   Genes: AA314_RS23120 or (AA314_RS35595 and AA314_RS14150 and AA314_RS20290)

66. 15-methyl-hexa-decanoyl-ACP:[acyl-carrier-protein] transferase, EC 2.3.1.0
   CoA + 2 H+ + 15-methyl-hexa-decanoyl-ACP <-> fa11coa + ACP  (cytosol)
   Genes: AA314_RS25730 and AA314_RS25245 and AA314_RS12285 and AA314_RS24310 and AA314_RS12295 and AA314_RS32805 and AA314_RS10415 and AA314_RS32800 and AA314_RS40140 and AA314_RS20300 and AA314_RS25670 and AA314_RS28690

67. isoheptadecanoyl-glycerol-3-phosphate O-acyltransferase, EC 2.3.1.15
   Glycerol-3-phosphate + fa11coa -> CoA + 1-isoheptadecanoyl-sn-glycerol 3-phosphate  (cytosol)
   Genes: AA314_RS23120 or (AA314_RS20290 and AA314_RS14150 and AA314_RS35595)

68. isoheptadecanoyl-1-acylglycerol-3-phosphate O-acyltransferase, EC 2.3.1.51
   fa11coa + 1-isoheptadecanoyl-sn-glycerol 3-phosphate -> CoA + H+ + 1,2-diisoheptadecanoyl-sn-glycerol 3-phosphate  (cytosol)
   Genes: AA314_RS14055 and AA314_RS15760 and AA314_RS31315 and AA314_RS14465 and AA314_RS40390 and AA314_RS46875 and AA314_RS23335

69. isoheptadecanoyl-Diacylglycerol kinase, EC 2.7.1.107
   ATP + 1,2-Diisoheptadecanoyl-sn-glycerol <-> ADP + 1,2-diisoheptadecanoyl-sn-glycerol 3-phosphate  (cytosol)
   Genes: AA314_RS33380

70. isoheptadecanoyl-phosphatidate cytidylyltransferase, EC 2.7.7.41
   CTP + 1,2-diisoheptadecanoyl-sn-glycerol 3-phosphate <-> PPi + H+ + CDP-1,2-diisoheptadecanoylglycerol  (cytosol)
   Genes: AA314_RS35370

71. isoheptadecanoyl-CDPdiacylglycerol-serine O-phosphatidyltransferase, EC 2.7.8.8
   L-Serine + CDP-1,2-diisoheptadecanoylglycerol -> CMP + 2 H+ + Diisoheptadecanoylphosphatidylserine  (cytosol)
   Genes: AA314_RS14030 and AA314_RS33140

72. isoheptadecanoyl-phosphatidylserine decarboxylase, EC 4.1.1.65
   2 H+ + Diisoheptadecanoylphosphatidylserine <-> CO2 + Diisoheptadecanoylphosphatidylethanolamine  (cytosol)
   Genes: AA314_RS26135

73. isoheptadecanoyl-CDPdiacylglycerol:sn-glycerol-3-phosphate 3-phosphatidyltransferase, EC 2.7.8.5
   Glycerol-3-phosphate + CDP-1,2-diisoheptadecanoylglycerol <-> CMP + Diisoheptadecanoylphosphatidylglycerophosphate  (cytosol)
   Genes: AA314_RS21310 and AA314_RS47315

74. isoheptadecanoyl-Phosphatidylglycerophosphate phosphohydrolase, EC 3.1.3.27
   H2O + Diisoheptadecanoylphosphatidylglycerophosphate -> Phosphate + H+ + Diisoheptadecanoylphosphatidylglycerol  (cytosol)

75. 3-methylbutanoyl-CoA:[acyl-carrier-protein] transferase, EC 2.3.1.0
   Isovaleryl-CoA + ACP <-> CoA + H+ + isovaleryl-ACP  (cytosol)
   Genes: AA314_RS25730 and AA314_RS25245 and AA314_RS12285 and AA314_RS24310 and AA314_RS32805 and AA314_RS12295 and AA314_RS10415 and AA314_RS32800 and AA314_RS40140 and AA314_RS20300 and AA314_RS25670 and AA314_RS28690

76. 3-methylbutanoyl-ACP:malonyl-[acyl-carrier-protein] C-acyltransferase (decarboxylating), EC 2.3.1.0
   Malonyl-acyl-carrierprotein- + isovaleryl-ACP -> CO2 + ACP + 5-methyl-3-oxo-hexanoyl-ACP  (cytosol)
   Genes: AA314_RS41500 and AA314_RS35805 and AA314_RS04185 and AA314_RS32795 and AA314_RS20295 and AA314_RS20315 and AA314_RS41340 and AA314_RS22345 and AA314_RS34960

77. 5-methyl-3-oxo-hexanoyl-ACP:NADP+ oxidoreductase, EC 1.1.1.0
   NADPH + H+ + 5-methyl-3-oxo-hexanoyl-ACP <-> NADP + 5-methyl-3-hydroxy-hexanoyl-ACP  (cytosol)
   Genes: AA314_RS13555 and AA314_RS31385 and AA314_RS01285 and AA314_RS05710 and AA314_RS24415 and AA314_RS01240 and AA314_RS27255 and AA314_RS18105 and AA314_RS09535 and AA314_RS18610 and AA314_RS41290 and AA314_RS48545 and AA314_RS31620 and AA314_RS06520 and AA314_RS11590 and AA314_RS41770 and AA314_RS26875 and AA314_RS20305 and AA314_RS05530 and AA314_RS34460 and AA314_RS28555 and AA314_RS31165 and AA314_RS37120 and AA314_RS14830 and AA314_RS04175 and AA314_RS13055 and AA314_RS04630 and AA314_RS22350 and AA314_RS24405 and AA314_RS01670 and AA314_RS47020 and AA314_RS21220

78. 5-methyl-3-hydroxy-hexanoyl-ACP hydro-lyase, EC 4.2.1.0
   5-methyl-3-hydroxy-hexanoyl-ACP -> H2O + 5-methyl-trans-hex-2-enoyl-ACP  (cytosol)

79. 5-methyl-trans-hex-2-enoyl-ACP:NADP+ oxidoreductase (A-specific), EC 1.3.1.0
   NADPH + H+ + 5-methyl-trans-hex-2-enoyl-ACP -> NADP + 5-methyl-hexanoyl-ACP  (cytosol)
   Genes: AA314_RS29875

80. 5-methyl-hexanoyl-ACP:malonyl-[acyl-carrier-protein] C-acyltransferase (decarboxylating), EC 2.3.1.0
   Malonyl-acyl-carrierprotein- + 5-methyl-hexanoyl-ACP -> CO2 + ACP + 7-methyl-3-oxo-octanoyl-ACP  (cytosol)
   Genes: AA314_RS41500 and AA314_RS35805 and AA314_RS04185 and AA314_RS32795 and AA314_RS20295 and AA314_RS20315 and AA314_RS41340 and AA314_RS22345 and AA314_RS34960

81. 7-methyl-3-oxo-octanoyl-ACP:NADP+ oxidoreductase, EC 1.1.1.0
   NADPH + H+ + 7-methyl-3-oxo-octanoyl-ACP <-> NADP + 7-methyl-3-hydroxy-octanoyl-ACP  (cytosol)
   Genes: AA314_RS13555 and AA314_RS31385 and AA314_RS01285 and AA314_RS05710 and AA314_RS01240 and AA314_RS24415 and AA314_RS27255 and AA314_RS18105 and AA314_RS09535 and AA314_RS18610 and AA314_RS41290 and AA314_RS48545 and AA314_RS31620 and AA314_RS06520 and AA314_RS11590 and AA314_RS41770 and AA314_RS20305 and AA314_RS26875 and AA314_RS05530 and AA314_RS34460 and AA314_RS28555 and AA314_RS31165 and AA314_RS37120 and AA314_RS14830 and AA314_RS04175 and AA314_RS13055 and AA314_RS22350 and AA314_RS04630 and AA314_RS24405 and AA314_RS01670 and AA314_RS47020 and AA314_RS21220

82. 7-methyl-3-hydroxy-octanoyl-ACP hydro-lyase, EC 4.2.1.0
   7-methyl-3-hydroxy-octanoyl-ACP -> H2O + 7-methyl-trans-oct-2-enoyl-ACP  (cytosol)

83. 7-methyl-trans-oct-2-enoyl-ACP:NAD+ oxidoreductase (A-specific), EC 1.3.1.0
   NADH + H+ + 7-methyl-trans-oct-2-enoyl-ACP -> NAD + 7-methyl-octanoyl-ACP  (cytosol)
   Genes: AA314_RS42555

84. 7-methyl-octanoyl-ACP:malonyl-[acyl-carrier-protein] C-acyltransferase (decarboxylating), EC 2.3.1.0
   Malonyl-acyl-carrierprotein- + 7-methyl-octanoyl-ACP -> CO2 + ACP + 9-methyl-3-oxo-decanoyl-ACP  (cytosol)
   Genes: AA314_RS41500 and AA314_RS35805 and AA314_RS04185 and AA314_RS32795 and AA314_RS20295 and AA314_RS20315 and AA314_RS41340 and AA314_RS22345 and AA314_RS34960

85. 9-methyl-3-oxo-decanoyl-ACP:NADP+ oxidoreductase, EC 1.1.1.0
   NADPH + H+ + 9-methyl-3-oxo-decanoyl-ACP <-> NADP + 9-methyl-3-hydroxy-decanoyl-ACP  (cytosol)
   Genes: AA314_RS13555 and AA314_RS31385 and AA314_RS01285 and AA314_RS05710 and AA314_RS01240 and AA314_RS24415 and AA314_RS27255 and AA314_RS18105 and AA314_RS09535 and AA314_RS18610 and AA314_RS41290 and AA314_RS48545 and AA314_RS06520 and AA314_RS31620 and AA314_RS11590 and AA314_RS41770 and AA314_RS20305 and AA314_RS26875 and AA314_RS05530 and AA314_RS34460 and AA314_RS28555 and AA314_RS31165 and AA314_RS37120 and AA314_RS14830 and AA314_RS04175 and AA314_RS13055 and AA314_RS04630 and AA314_RS22350 and AA314_RS24405 and AA314_RS01670 and AA314_RS47020 and AA314_RS21220

86. 9-methyl-3-hydroxy-decanoyl-ACP hydro-lyase, EC 4.2.1.0
   9-methyl-3-hydroxy-decanoyl-ACP -> H2O + 9-methyl-trans-dec-2-enoyl-ACP  (cytosol)

87. 9-methyl-trans-dec-2-enoyl-ACP:NAD+ oxidoreductase (A-specific), EC 1.3.1.0
   NADH + H+ + 9-methyl-trans-dec-2-enoyl-ACP -> NAD + 9-methyl-decanoyl-ACP  (cytosol)
   Genes: AA314_RS42555

88. 9-methyl-decanoyl-ACP:malonyl-[acyl-carrier-protein] C-acyltransferase (decarboxylating), EC 2.3.1.0
   Malonyl-acyl-carrierprotein- + 9-methyl-decanoyl-ACP -> CO2 + ACP + 11-methyl-3-oxo-dodecanoyl-ACP  (cytosol)
   Genes: AA314_RS41500 and AA314_RS35805 and AA314_RS04185 and AA314_RS32795 and AA314_RS20295 and AA314_RS20315 and AA314_RS41340 and AA314_RS22345 and AA314_RS34960

89. 11-methyl-3-oxo-dodecanoyl-ACP:NADP+ oxidoreductase, EC 1.1.1.0
   NADPH + H+ + 11-methyl-3-oxo-dodecanoyl-ACP <-> NADP + 11-methyl-3-hydroxy-dodecanoyl-ACP  (cytosol)
   Genes: AA314_RS13555 and AA314_RS31385 and AA314_RS01285 and AA314_RS05710 and AA314_RS01240 and AA314_RS24415 and AA314_RS27255 and AA314_RS18105 and AA314_RS09535 and AA314_RS18610 and AA314_RS41290 and AA314_RS48545 and AA314_RS31620 and AA314_RS06520 and AA314_RS11590 and AA314_RS41770 and AA314_RS20305 and AA314_RS26875 and AA314_RS05530 and AA314_RS34460 and AA314_RS28555 and AA314_RS31165 and AA314_RS37120 and AA314_RS14830 and AA314_RS04175 and AA314_RS13055 and AA314_RS22350 and AA314_RS04630 and AA314_RS24405 and AA314_RS01670 and AA314_RS47020 and AA314_RS21220

90. 11-methyl-3-hydroxy-dodecanoyl-ACP hydro-lyase, EC 4.2.1.0
   11-methyl-3-hydroxy-dodecanoyl-ACP -> H2O + 11-methyl-trans-dodec-2-enoyl-ACP  (cytosol)

91. 11-methyl-trans-dodec-2-enoyl-ACP:NAD+ oxidoreductase (A-specific), EC 1.3.1.0
   NADH + H+ + 11-methyl-trans-dodec-2-enoyl-ACP -> NAD + 11-methyl-dodecanoyl-ACP  (cytosol)
   Genes: AA314_RS42555

92. 11-methyl-dodecanoyl-ACP:malonyl-[acyl-carrier-protein] C-acyltransferase (decarboxylating), EC 2.3.1.0
   Malonyl-acyl-carrierprotein- + 11-methyl-dodecanoyl-ACP -> CO2 + ACP + 13-methyl-3-oxo-tetra-decanoyl-ACP  (cytosol)
   Genes: AA314_RS41500 and AA314_RS35805 and AA314_RS04185 and AA314_RS32795 and AA314_RS20295 and AA314_RS20315 and AA314_RS41340 and AA314_RS22345 and AA314_RS34960

93. 13-methyl-3-oxo-tetra-decanoyl-ACP:NADP+ oxidoreductase, EC 1.1.1.0
   NADPH + H+ + 13-methyl-3-oxo-tetra-decanoyl-ACP <-> NADP + 13-methyl-3-hydroxy-tetra-decanoyl-ACP  (cytosol)
   Genes: AA314_RS13555 and AA314_RS31385 and AA314_RS01285 and AA314_RS05710 and AA314_RS01240 and AA314_RS24415 and AA314_RS27255 and AA314_RS18105 and AA314_RS09535 and AA314_RS18610 and AA314_RS41290 and AA314_RS48545 and AA314_RS31620 and AA314_RS06520 and AA314_RS11590 and AA314_RS41770 and AA314_RS20305 and AA314_RS26875 and AA314_RS05530 and AA314_RS34460 and AA314_RS28555 and AA314_RS31165 and AA314_RS37120 and AA314_RS14830 and AA314_RS04175 and AA314_RS13055 and AA314_RS22350 and AA314_RS04630 and AA314_RS24405 and AA314_RS01670 and AA314_RS47020 and AA314_RS21220

94. 13-methyl-3-hydroxy-tetra-decanoyl-ACP hydro-lyase, EC 4.2.1.0
   13-methyl-3-hydroxy-tetra-decanoyl-ACP -> H2O + 13-methyl-trans-tetra-dec-2-enoyl-ACP  (cytosol)

95. 13-methyl-trans-tetra-dec-2-enoyl-ACP:NAD+ oxidoreductase (A-specific), EC 1.3.1.0
   NADH + H+ + 13-methyl-trans-tetra-dec-2-enoyl-ACP -> NAD + 13-methyl-tetra-decanoyl-ACP  (cytosol)
   Genes: AA314_RS42555

96. 13-methyl-tetra-decanoyl-ACP:malonyl-[acyl-carrier-protein] C-acyltransferase (decarboxylating), EC 2.3.1.0
   Malonyl-acyl-carrierprotein- + 13-methyl-tetra-decanoyl-ACP -> CO2 + ACP + 15-methyl-3-oxo-hexa-decanoyl-ACP  (cytosol)
   Genes: AA314_RS41500 and AA314_RS35805 and AA314_RS04185 and AA314_RS32795 and AA314_RS20295 and AA314_RS20315 and AA314_RS41340 and AA314_RS22345 and AA314_RS34960

97. 15-methyl-3-oxo-hexa-decanoyl-ACP:NADP+ oxidoreductase, EC 1.1.1.0
   NADPH + H+ + 15-methyl-3-oxo-hexa-decanoyl-ACP <-> NADP + 15-methyl-3-hydroxy-hexa-decanoyl-ACP  (cytosol)
   Genes: AA314_RS13555 and AA314_RS31385 and AA314_RS01285 and AA314_RS05710 and AA314_RS01240 and AA314_RS24415 and AA314_RS27255 and AA314_RS18105 and AA314_RS09535 and AA314_RS18610 and AA314_RS41290 and AA314_RS48545 and AA314_RS31620 and AA314_RS06520 and AA314_RS11590 and AA314_RS41770 and AA314_RS20305 and AA314_RS26875 and AA314_RS05530 and AA314_RS34460 and AA314_RS28555 and AA314_RS31165 and AA314_RS37120 and AA314_RS14830 and AA314_RS04175 and AA314_RS13055 and AA314_RS22350 and AA314_RS04630 and AA314_RS24405 and AA314_RS01670 and AA314_RS47020 and AA314_RS21220

98. 15-methyl-3-hydroxy-hexa-decanoyl-ACP hydro-lyase, EC 4.2.1.0
   15-methyl-3-hydroxy-hexa-decanoyl-ACP -> H2O + 15-methyl-trans-hexa-dec-2-enoyl-ACP  (cytosol)

99. 15-methyl-trans-hexa-dec-2-enoyl-ACP:NADP+ oxidoreductase (A-specific), EC 1.3.1.0
   NADPH + H+ + 15-methyl-trans-hexa-dec-2-enoyl-ACP -> NADP + 15-methyl-hexa-decanoyl-ACP  (cytosol)
   Genes: AA314_RS29875

100. 15-methyl-trans-hexa-dec-2-enoyl-ACP:NAD+ oxidoreductase (A-specific), EC 1.3.1.0
   NADH + H+ + 15-methyl-trans-hexa-dec-2-enoyl-ACP -> NAD + 15-methyl-hexa-decanoyl-ACP  (cytosol)
   Genes: AA314_RS42555

101. 13-methyl-trans-tetra-dec-2-enoyl-ACP:NADP+ oxidoreductase (A-specific), EC 1.3.1.0
   NADPH + H+ + 13-methyl-trans-tetra-dec-2-enoyl-ACP -> NADP + 13-methyl-tetra-decanoyl-ACP  (cytosol)
   Genes: AA314_RS29875

102. 11-methyl-trans-dodec-2-enoyl-ACP:NADP+ oxidoreductase (A-specific), EC 1.3.1.0
   NADPH + H+ + 11-methyl-trans-dodec-2-enoyl-ACP -> NADP + 11-methyl-dodecanoyl-ACP  (cytosol)
   Genes: AA314_RS29875

103. 9-methyl-trans-dec-2-enoyl-ACP:NADP+ oxidoreductase (A-specific), EC 1.3.1.0
   NADPH + H+ + 9-methyl-trans-dec-2-enoyl-ACP -> NADP + 9-methyl-decanoyl-ACP  (cytosol)
   Genes: AA314_RS29875

104. 7-methyl-trans-oct-2-enoyl-ACP:NADP+ oxidoreductase (A-specific), EC 1.3.1.0
   NADPH + H+ + 7-methyl-trans-oct-2-enoyl-ACP -> NADP + 7-methyl-octanoyl-ACP  (cytosol)
   Genes: AA314_RS29875

105. 5-methyl-trans-hex-2-enoyl-ACP:NAD+ oxidoreductase (A-specific), EC 1.3.1.0
   NADH + H+ + 5-methyl-trans-hex-2-enoyl-ACP -> NAD + 5-methyl-hexanoyl-ACP  (cytosol)
   Genes: AA314_RS42555

106. 4-methyl-3-oxo-pentanoyl-ACP:NADP+ oxidoreductase, EC 1.1.1.0
   NADPH + H+ + 4-methyl-3-oxo-pentanoyl-ACP <-> NADP + 4-methyl-3-hydroxy-pentanoyl-ACP  (cytosol)
   Genes: AA314_RS13555 and AA314_RS31385 and AA314_RS01285 and AA314_RS05710 and AA314_RS01240 and AA314_RS24415 and AA314_RS27255 and AA314_RS18105 and AA314_RS09535 and AA314_RS18610 and AA314_RS41290 and AA314_RS48545 and AA314_RS06520 and AA314_RS31620 and AA314_RS11590 and AA314_RS41770 and AA314_RS20305 and AA314_RS26875 and AA314_RS05530 and AA314_RS34460 and AA314_RS28555 and AA314_RS31165 and AA314_RS37120 and AA314_RS14830 and AA314_RS04175 and AA314_RS13055 and AA314_RS04630 and AA314_RS22350 and AA314_RS24405 and AA314_RS01670 and AA314_RS47020 and AA314_RS21220

107. 4-methyl-3-oxo-hexanoyl-ACP:NADP+ oxidoreductase, EC 1.1.1.0
   NADPH + H+ + 4-methyl-3-oxo-hexanoyl-ACP <-> NADP + 4-methyl-3-hydroxy-hexanoyl-ACP  (cytosol)
   Genes: AA314_RS13555 and AA314_RS31385 and AA314_RS01285 and AA314_RS05710 and AA314_RS24415 and AA314_RS01240 and AA314_RS27255 and AA314_RS18105 and AA314_RS09535 and AA314_RS18610 and AA314_RS41290 and AA314_RS48545 and AA314_RS31620 and AA314_RS06520 and AA314_RS11590 and AA314_RS41770 and AA314_RS20305 and AA314_RS26875 and AA314_RS05530 and AA314_RS34460 and AA314_RS28555 and AA314_RS31165 and AA314_RS37120 and AA314_RS14830 and AA314_RS04175 and AA314_RS13055 and AA314_RS04630 and AA314_RS22350 and AA314_RS24405 and AA314_RS01670 and AA314_RS47020 and AA314_RS21220

108. 4-methyl-3-hydroxy-hexanoyl-ACP hydro-lyase, EC 4.2.1.0
   4-methyl-3-hydroxy-hexanoyl-ACP -> H2O + 4-methyl-trans-hex-2-enoyl-ACP  (cytosol)

109. 4-methyl-trans-hex-2-enoyl-ACP:NADP+ oxidoreductase (A-specific), EC 1.3.1.0
   NADPH + H+ + 4-methyl-trans-hex-2-enoyl-ACP -> NADP + 4-methyl-hexanoyl-ACP  (cytosol)
   Genes: AA314_RS29875

110. 4-methyl-hexanoyl-ACP:malonyl-[acyl-carrier-protein] C-acyltransferase (decarboxylating), EC 2.3.1.0
   Malonyl-acyl-carrierprotein- + 4-methyl-hexanoyl-ACP -> CO2 + ACP + 6-methyl-3-oxo-octanoyl-ACP  (cytosol)
   Genes: AA314_RS41500 and AA314_RS35805 and AA314_RS04185 and AA314_RS32795 and AA314_RS20295 and AA314_RS20315 and AA314_RS41340 and AA314_RS22345 and AA314_RS34960

111. 6-methyl-3-oxo-octanoyl-ACP:NADP+ oxidoreductase, EC 1.1.1.0
   NADPH + H+ + 6-methyl-3-oxo-octanoyl-ACP <-> NADP + 6-methyl-3-hydroxy-octanoyl-ACP  (cytosol)
   Genes: AA314_RS13555 and AA314_RS31385 and AA314_RS01285 and AA314_RS05710 and AA314_RS24415 and AA314_RS01240 and AA314_RS27255 and AA314_RS18105 and AA314_RS09535 and AA314_RS18610 and AA314_RS41290 and AA314_RS48545 and AA314_RS31620 and AA314_RS06520 and AA314_RS11590 and AA314_RS41770 and AA314_RS20305 and AA314_RS26875 and AA314_RS05530 and AA314_RS34460 and AA314_RS28555 and AA314_RS31165 and AA314_RS37120 and AA314_RS14830 and AA314_RS04175 and AA314_RS13055 and AA314_RS04630 and AA314_RS22350 and AA314_RS24405 and AA314_RS01670 and AA314_RS47020 and AA314_RS21220

112. 6-methyl-3-hydroxy-octanoyl-ACP hydro-lyase, EC 4.2.1.0
   6-methyl-3-hydroxy-octanoyl-ACP -> H2O + 6-methyl-trans-oct-2-enoyl-ACP  (cytosol)

113. 6-methyl-trans-oct-2-enoyl-ACP:NAD+ oxidoreductase (A-specific), EC 1.3.1.0
   NADH + H+ + 6-methyl-trans-oct-2-enoyl-ACP -> NAD + 6-methyl-octanoyl-ACP  (cytosol)
   Genes: AA314_RS42555

114. 6-methyl-octanoyl-ACP:malonyl-[acyl-carrier-protein] C-acyltransferase (decarboxylating), EC 2.3.1.0
   Malonyl-acyl-carrierprotein- + 6-methyl-octanoyl-ACP -> CO2 + ACP + 8-methyl-3-oxo-decanoyl-ACP  (cytosol)
   Genes: AA314_RS41500 and AA314_RS35805 and AA314_RS04185 and AA314_RS32795 and AA314_RS20295 and AA314_RS20315 and AA314_RS41340 and AA314_RS22345 and AA314_RS34960

115. 8-methyl-3-oxo-decanoyl-ACP:NADP+ oxidoreductase, EC 1.1.1.0
   NADPH + H+ + 8-methyl-3-oxo-decanoyl-ACP <-> NADP + 8-methyl-3-hydroxy-decanoyl-ACP  (cytosol)
   Genes: AA314_RS13555 and AA314_RS31385 and AA314_RS01285 and AA314_RS05710 and AA314_RS24415 and AA314_RS01240 and AA314_RS27255 and AA314_RS18105 and AA314_RS09535 and AA314_RS18610 and AA314_RS41290 and AA314_RS48545 and AA314_RS06520 and AA314_RS31620 and AA314_RS11590 and AA314_RS41770 and AA314_RS26875 and AA314_RS20305 and AA314_RS05530 and AA314_RS34460 and AA314_RS28555 and AA314_RS31165 and AA314_RS37120 and AA314_RS14830 and AA314_RS04175 and AA314_RS13055 and AA314_RS22350 and AA314_RS04630 and AA314_RS24405 and AA314_RS01670 and AA314_RS47020 and AA314_RS21220